# De Novo Triacylglycerol Biosynthesis TG(18:1(9Z)/18:1(9Z)/20:4(8Z,11Z,14Z,17Z)) (SMP0066384, PW067394)

Organism: Mus musculus
Category: Metabolic

## Reactions and transport
1. NADH + Dihydroxyacetone phosphate + Hydrogen Ion => NAD + Glycerol 3-phosphate; catalyst: Glycerol-3-phosphate dehydrogenase [NAD(+)], cytoplasmic (Gpd1)
2. Oleoyl-CoA + Glycerol 3-phosphate => Coenzyme A + LPA(18:1(9Z)/0:0); catalyst: Glycerol-3-phosphate acyltransferase 1, mitochondrial (Gpam)
3. Transport: LPA(18:1(9Z)/0:0) [Mitochondrial Outer Membrane] => LPA(18:1(9Z)/0:0) [Endoplasmic Reticulum Membrane]
4. LPA(18:1(9Z)/0:0) + Oleoyl-CoA => Coenzyme A + PA(18:1(9Z)/18:1(9Z)); catalyst: 1-acyl-sn-glycerol-3-phosphate acyltransferase beta (Agpat2)
5. Water + PA(18:1(9Z)/18:1(9Z)) => DG(18:1(9Z)/18:1(9Z)/0:0) + Phosphate; catalyst: Phosphatidate phosphatase LPIN1 (Lpin1)
6. DG(18:1(9Z)/18:1(9Z)/0:0) + Eicosatetraenoyl-CoA => Coenzyme A + TG(18:1(9Z)/18:1(9Z)/20:4(8Z,11Z,14Z,17Z)); catalyst: Diacylglycerol O-acyltransferase 1 (Dgat1)

## Linked pathways
Glycolysis via Dihydroxyacetone phosphate

## Proteins
Diacylglycerol O-acyltransferase 1 (Dgat1, Q9Z2A7); Glycerol-3-phosphate acyltransferase 1, mitochondrial (Gpam, Q61586); Phosphatidate phosphatase LPIN1 (Lpin1, Q91ZP3); 1-acyl-sn-glycerol-3-phosphate acyltransferase beta (Agpat2, Q8K3K7); Glycerol-3-phosphate dehydrogenase [NAD(+)], cytoplasmic (Gpd1, P13707)

## Metabolites
Coenzyme A; DG(18:1(9Z)/18:1(9Z)/0:0); Dihydroxyacetone phosphate; Eicosatetraenoyl-CoA; Glycerol 3-phosphate; Hydrogen Ion; LPA(18:1(9Z)/0:0); NAD; NADH; Oleoyl-CoA; PA(18:1(9Z)/18:1(9Z)); Phosphate; TG(18:1(9Z)/18:1(9Z)/20:4(8Z,11Z,14Z,17Z)); Water

## Description
A triglyceride (TG, triacylglycerol, TAG, or triacylglyceride) is an ester derived from glycerol and three fatty acids. Triglycerides are the main constituents of body fat in humans and other animals, as well as vegetable fat. They are also present in the blood to enable the bidirectional transference of adipose fat and blood glucose from the liver, and are a major component of human skin oils (Wikipedia). De novo biosynthesis of triglycerides is also known as the phosphatidic acid pathway, and it is mainly associated with the liver and adipose tissue. All membrane-localized enzymes are coloured dark green in the image. First, dihydroxyacetone phosphate (or glycerone phosphate) from glycolysis is used by the cytosolic enzyme glycerol-3-phosphate dehydrogenase [NAD(+)] to synthesize sn-glycerol 3-phosphate. Second, the mitochondrial outer membrane enzyme glycerol-3-phosphate acyltransferase esterifies an acyl-group to the sn-1 position of sn-glycerol 3-phosphate to form 1-acyl-sn-glycerol 3-phosphate (lysophosphatidic acid or LPA). The next three steps are localized to the endoplasmic reticulum membrane. The enzyme 1-acyl-sn-glycerol-3-phosphate acyltransferase converts LPA into phosphatidic acid (1,2-diacyl-sn-glycerol 3-phosphate) by esterifying an acyl-group to the sn-2 position of the glycerol backbone. Next, magnesium-dependent phosphatidate phosphatase catalyzes the conversion of phosphatidic acid into diacylglycerol. Last, the enzyme diacylglycerol O-acyltransferase synthesizes triacylglycerol from diacylglycerol and a fatty acyl-CoA.